pentose phosphate pathway in Arabidopsis thaliana
Subsystem of Arnold2014_WT_cold_Loopless_Rmax (HAHerrmann/FluxSamplingCol0Fum2), a genome-scale metabolic model of Arabidopsis thaliana. It holds 5 reactions and 15 genes.

reaction | equation | compartment | EC | gene rule | PMID
G6PDH_h: G6P dehydrogenase | Glucose 6-phosphate + NADP+ → H+, proton + Glucono-delta-lactone-6-phosphate + NADPH | chloroplast | 1.1.1.49 | G6PD2 or G6PD3 or G6PD5 or G6PD1 or G6PD4 | - Closed in the default model.
6PGL_h: 6-Phosphogluconolactonase | Glucono-delta-lactone-6-phosphate + H2O, water → H+, proton + 6-Phospho-D-gluconate | chloroplast | 3.1.1.31 | PGL1 or PGL2 or PGL5 or PGL4 or EMB2024 | - Closed in the default model.
6PGDHNAD_h: 6PG dehydrogenase | NAD+ + 6-Phospho-D-gluconate → CO2, carbon dioxide + Ribulose 5-phosphate + NADH | chloroplast | 1.1.1.44 | AT3G02360 or AT1G64190 or AT5G41670 | - Closed in the default model.
6PGDHNADP_h: 6PG dehydrogenase | 6-Phospho-D-gluconate + NADP+ → NADPH + CO2, carbon dioxide + Ribulose 5-phosphate | chloroplast | 1.1.1.44 | AT3G02360 or AT1G64190 or AT5G41670 | - Closed in the default model.
TA_h: Transaldolase | Glyceraldehyde 3-phosphate + Sedoheptulose 7-phosphate → Erythrose 4-phosphate + Fructose 6-phosphate | chloroplast | 2.2.1.2 | TRA2 or AT1G12230 | - Closed in the default model.